SRR9205817.asm1 (Gibbons-Lab/2021_microbiome_course_data): Riboflavin metabolism
Organism: an organism or community that the file does not name
3 reactions and 4 genes.
The model file names no subsystems; reactions are grouped by the subsystem or pathway that their identifiers have in BiGG, VMH, KEGG or MetaCyc, so a group may be only a fragment of its pathway.

1. Acid phosphatase (FMN) (ACP1_FMN), EC 3.1.3.102, 3.1.3.2
   FMN C17H19N4O9P + H2O -> Phosphate + Riboflavin C17H20N4O6  (cytosol)
   Genes: k141_43_16 or k141_53_45

2. GTP cyclohydrolase II (GTPCII)
   GTP + 3 H2O -> 2 5 Diamino 6 hydroxy 4 5 phosphoribosylamino pyrimidine + Formate + 2 H+ + Diphosphate  (cytosol)
   Genes: k141_148_25

3. Diaminohydroxyphosphoribosylaminopyrimidine deaminase (DHPPDA)
   2 5 Diamino 6 hydroxy 4 5 phosphoribosylamino pyrimidine + H2O + H+ -> 5-Amino-6-(5'-phosphoribosylamino)uracil + Ammonium  (cytosol)
   Genes: k141_57_50

Genes: k141_43_16, k141_53_45, k141_57_50, k141_148_25